The Consensus Genome-Scale Metabolic Model of Yeast (sys-bio/temp-biomodels): Transport (part 4 of 8)
Organism: Saccharomyces cerevisiae S288C
1441 reactions and 267 genes.
The model file names no subsystems; reactions are grouped by the subsystem or pathway that their identifiers have in BiGG, VMH, KEGG or MetaCyc, so a group may be only a fragment of its pathway.

reaction | equation | compartment | EC | gene rule | PMID
IPC transport | inositol-P-ceramide B (C24) [Golgi] <-> inositol-P-ceramide B (C24) [endoplasmic reticulum] | several | - | - | -
IPC synthase (PI (1-16:0, 2-16:1) ceramide-2 (C26)) | ceramide-2 (C26) [Golgi] + 1-phosphatidyl-1D-myo-inositol (1-16:0, 2-16:1) [Golgi membrane] -> inositol-P-ceramide B (C26) [Golgi] + diglyceride (1-16:0, 2-16:1) [Golgi membrane] | several | 2.-.-.- | KEI1 and AUR1 | -
inositol-P-ceramide B (C26) [Golgi] SLIME rxn | inositol-P-ceramide B (C26) [Golgi] -> 0.938317 inositol-P-ceramide backbone [Golgi] + 0.284483 C18:0 chain [cytoplasm] + 0.396698 C26:0 chain [cytoplasm] | several | - | - | -
IPC transport | inositol-P-ceramide B (C26) [Golgi] <-> inositol-P-ceramide B (C26) [endoplasmic reticulum] | several | - | - | -
IPC synthase (PI (1-16:0, 2-16:1) ceramide-4 (C24)) | ceramide-4 (C24) [Golgi] + 1-phosphatidyl-1D-myo-inositol (1-16:0, 2-16:1) [Golgi membrane] -> inositol-P-ceramide D (C24) [Golgi] + diglyceride (1-16:0, 2-16:1) [Golgi membrane] | several | 2.-.-.- | KEI1 and AUR1 | -
inositol-P-ceramide D (C24) [Golgi] SLIME rxn | inositol-P-ceramide D (C24) [Golgi] -> 0.942262 inositol-P-ceramide backbone [Golgi] + 0.284483 C18:0 chain [cytoplasm] + 0.368644 C24:0 chain [cytoplasm] | several | - | - | -
IPC transport | inositol-P-ceramide D (C24) [Golgi] <-> inositol-P-ceramide D (C24) [endoplasmic reticulum] | several | - | - | -
IPC synthase (PI (1-16:0, 2-16:1) ceramide-4 (C26)) | ceramide-4 (C26) [Golgi] + 1-phosphatidyl-1D-myo-inositol (1-16:0, 2-16:1) [Golgi membrane] -> inositol-P-ceramide D (C26) [Golgi] + diglyceride (1-16:0, 2-16:1) [Golgi membrane] | several | 2.-.-.- | KEI1 and AUR1 | -
inositol-P-ceramide D (C26) [Golgi] SLIME rxn | inositol-P-ceramide D (C26) [Golgi] -> 0.970316 inositol-P-ceramide backbone [Golgi] + 0.284483 C18:0 chain [cytoplasm] + 0.396698 C26:0 chain [cytoplasm] | several | - | - | -
IPC transport | inositol-P-ceramide D (C26) [Golgi] <-> inositol-P-ceramide D (C26) [endoplasmic reticulum] | several | - | - | -
1-phosphatidyl-1D-myo-inositol (1-16:0, 2-16:1) transport, ER membrane-vacuolar membrane | 1-phosphatidyl-1D-myo-inositol (1-16:0, 2-16:1) [endoplasmic reticulum membrane] <-> 1-phosphatidyl-1D-myo-inositol (1-16:0, 2-16:1) [vacuolar membrane] | several | - | - | -
1-phosphatidyl-1D-myo-inositol (1-16:0, 2-16:1) transport, ER membrane-cell envelope | 1-phosphatidyl-1D-myo-inositol (1-16:0, 2-16:1) [endoplasmic reticulum membrane] <-> 1-phosphatidyl-1D-myo-inositol (1-16:0, 2-16:1) [cell envelope] | several | - | - | -
1-phosphatidyl-1D-myo-inositol (1-16:0, 2-16:1) transport, ER membrane-nucleus | 1-phosphatidyl-1D-myo-inositol (1-16:0, 2-16:1) [endoplasmic reticulum membrane] <-> 1-phosphatidyl-1D-myo-inositol (1-16:0, 2-16:1) [nucleus] | several | - | - | -
1-phosphatidyl-1D-myo-inositol (1-16:1, 2-16:1) transport, cytoplasm-ER membrane | 1-phosphatidyl-1D-myo-inositol (1-16:1, 2-16:1) [cytoplasm] <-> 1-phosphatidyl-1D-myo-inositol (1-16:1, 2-16:1) [endoplasmic reticulum membrane] | several | - | - | -
1-phosphatidyl-1D-myo-inositol (1-16:1, 2-16:1) transport, ER membrane-Golgi membrane | 1-phosphatidyl-1D-myo-inositol (1-16:1, 2-16:1) [endoplasmic reticulum membrane] <-> 1-phosphatidyl-1D-myo-inositol (1-16:1, 2-16:1) [Golgi membrane] | several | - | - | -
inositolphosphotransferase (PI (1-16:1, 2-16:1) MIPC-A (C24)) | mannosylinositol phosphorylceramide A (C24) [Golgi] + 1-phosphatidyl-1D-myo-inositol (1-16:1, 2-16:1) [Golgi membrane] -> inositol phosphomannosylinositol phosphoceramide A (C24) [Golgi] + diglyceride (1-16:1, 2-16:1) [Golgi membrane] | several | 2.-.-.- | IPT1 | -
inositolphosphotransferase (PI (1-16:1, 2-16:1) MIPC-A (C26)) | mannosylinositol phosphorylceramide A (C26) [Golgi] + 1-phosphatidyl-1D-myo-inositol (1-16:1, 2-16:1) [Golgi membrane] -> inositol phosphomannosylinositol phosphoceramide A (C26) [Golgi] + diglyceride (1-16:1, 2-16:1) [Golgi membrane] | several | 2.-.-.- | IPT1 | -
inositolphosphotransferase (PI (1-16:1, 2-16:1) MIPC-B' (C24)) | mannosylinositol phosphorylceramide B' (C24) [Golgi] + 1-phosphatidyl-1D-myo-inositol (1-16:1, 2-16:1) [Golgi membrane] -> inositol phosphomannosylinositol phosphoceramide B' (C24) [Golgi] + diglyceride (1-16:1, 2-16:1) [Golgi membrane] | several | 2.-.-.- | IPT1 | -
inositolphosphotransferase (PI (1-16:1, 2-16:1) MIPC-B' (C26)) | mannosylinositol phosphorylceramide B' (C26) [Golgi] + 1-phosphatidyl-1D-myo-inositol (1-16:1, 2-16:1) [Golgi membrane] -> inositol phosphomannosylinositol phosphoceramide B' (C26) [Golgi] + diglyceride (1-16:1, 2-16:1) [Golgi membrane] | several | 2.-.-.- | IPT1 | -
inositolphosphotransferase (PI (1-16:1, 2-16:1) MIPC-B (C24)) | mannosylinositol phosphorylceramide B (C24) [Golgi] + 1-phosphatidyl-1D-myo-inositol (1-16:1, 2-16:1) [Golgi membrane] -> inositol phosphomannosylinositol phosphoceramide B (C24) [Golgi] + diglyceride (1-16:1, 2-16:1) [Golgi membrane] | several | 2.-.-.- | IPT1 | -
inositolphosphotransferase (PI (1-16:1, 2-16:1) MIPC-B (C26)) | mannosylinositol phosphorylceramide B (C26) [Golgi] + 1-phosphatidyl-1D-myo-inositol (1-16:1, 2-16:1) [Golgi membrane] -> inositol phosphomannosylinositol phosphoceramide B (C26) [Golgi] + diglyceride (1-16:1, 2-16:1) [Golgi membrane] | several | 2.-.-.- | IPT1 | -
inositolphosphotransferase (PI (1-16:1, 2-16:1) MIPC-C (C24)) | mannosylinositol phosphorylceramide C (C24) [Golgi] + 1-phosphatidyl-1D-myo-inositol (1-16:1, 2-16:1) [Golgi membrane] -> inositol phosphomannosylinositol phosphoceramide C (C24) [Golgi] + diglyceride (1-16:1, 2-16:1) [Golgi membrane] | several | 2.-.-.- | IPT1 | -
inositolphosphotransferase (PI (1-16:1, 2-16:1) MIPC-C (C26)) | mannosylinositol phosphorylceramide C (C26) [Golgi] + 1-phosphatidyl-1D-myo-inositol (1-16:1, 2-16:1) [Golgi membrane] -> inositol phosphomannosylinositol phosphoceramide C (C26) [Golgi] + diglyceride (1-16:1, 2-16:1) [Golgi membrane] | several | 2.-.-.- | IPT1 | -
inositolphosphotransferase (PI (1-16:1, 2-16:1) MIPC-D (C24)) | mannosylinositol phosphorylceramide D (C24) [Golgi] + 1-phosphatidyl-1D-myo-inositol (1-16:1, 2-16:1) [Golgi membrane] -> inositol phosphomannosylinositol phosphoceramide D (C24) [Golgi] + diglyceride (1-16:1, 2-16:1) [Golgi membrane] | several | 2.-.-.- | IPT1 | -
inositolphosphotransferase (PI (1-16:1, 2-16:1) MIPC-D (C26)) | mannosylinositol phosphorylceramide D (C26) [Golgi] + 1-phosphatidyl-1D-myo-inositol (1-16:1, 2-16:1) [Golgi membrane] -> inositol phosphomannosylinositol phosphoceramide D (C26) [Golgi] + diglyceride (1-16:1, 2-16:1) [Golgi membrane] | several | 2.-.-.- | IPT1 | -
IPC synthase (PI (1-16:1, 2-16:1) ceramide-1 (C24)) | ceramide-1 (C24) [Golgi] + 1-phosphatidyl-1D-myo-inositol (1-16:1, 2-16:1) [Golgi membrane] -> inositol-P-ceramide A (C24) [Golgi] + diglyceride (1-16:1, 2-16:1) [Golgi membrane] | several | 2.-.-.- | KEI1 and AUR1 | -
IPC synthase (PI (1-16:1, 2-16:1) ceramide-1 (C26)) | ceramide-1 (C26) [Golgi] + 1-phosphatidyl-1D-myo-inositol (1-16:1, 2-16:1) [Golgi membrane] -> inositol-P-ceramide A (C26) [Golgi] + diglyceride (1-16:1, 2-16:1) [Golgi membrane] | several | 2.-.-.- | KEI1 and AUR1 | -
IPC synthase (PI (1-16:1, 2-16:1) ceramide-2 (C24)) | ceramide-2 (C24) [Golgi] + 1-phosphatidyl-1D-myo-inositol (1-16:1, 2-16:1) [Golgi membrane] -> inositol-P-ceramide B (C24) [Golgi] + diglyceride (1-16:1, 2-16:1) [Golgi membrane] | several | 2.-.-.- | KEI1 and AUR1 | -
IPC synthase (PI (1-16:1, 2-16:1) ceramide-2 (C26)) | ceramide-2 (C26) [Golgi] + 1-phosphatidyl-1D-myo-inositol (1-16:1, 2-16:1) [Golgi membrane] -> inositol-P-ceramide B (C26) [Golgi] + diglyceride (1-16:1, 2-16:1) [Golgi membrane] | several | 2.-.-.- | KEI1 and AUR1 | -
IPC synthase (PI (1-16:1, 2-16:1) ceramide-4 (C24)) | ceramide-4 (C24) [Golgi] + 1-phosphatidyl-1D-myo-inositol (1-16:1, 2-16:1) [Golgi membrane] -> inositol-P-ceramide D (C24) [Golgi] + diglyceride (1-16:1, 2-16:1) [Golgi membrane] | several | 2.-.-.- | KEI1 and AUR1 | -
IPC synthase (PI (1-16:1, 2-16:1) ceramide-4 (C26)) | ceramide-4 (C26) [Golgi] + 1-phosphatidyl-1D-myo-inositol (1-16:1, 2-16:1) [Golgi membrane] -> inositol-P-ceramide D (C26) [Golgi] + diglyceride (1-16:1, 2-16:1) [Golgi membrane] | several | 2.-.-.- | KEI1 and AUR1 | -
1-phosphatidyl-1D-myo-inositol (1-16:1, 2-16:1) transport, ER membrane-vacuolar membrane | 1-phosphatidyl-1D-myo-inositol (1-16:1, 2-16:1) [endoplasmic reticulum membrane] <-> 1-phosphatidyl-1D-myo-inositol (1-16:1, 2-16:1) [vacuolar membrane] | several | - | - | -
1-phosphatidyl-1D-myo-inositol (1-16:1, 2-16:1) transport, ER membrane-cell envelope | 1-phosphatidyl-1D-myo-inositol (1-16:1, 2-16:1) [endoplasmic reticulum membrane] <-> 1-phosphatidyl-1D-myo-inositol (1-16:1, 2-16:1) [cell envelope] | several | - | - | -
1-phosphatidyl-1D-myo-inositol (1-16:1, 2-16:1) transport, ER membrane-nucleus | 1-phosphatidyl-1D-myo-inositol (1-16:1, 2-16:1) [endoplasmic reticulum membrane] <-> 1-phosphatidyl-1D-myo-inositol (1-16:1, 2-16:1) [nucleus] | several | - | - | -
1-phosphatidyl-1D-myo-inositol (1-18:0, 2-16:1) transport, cytoplasm-ER membrane | 1-phosphatidyl-1D-myo-inositol (1-18:0, 2-16:1) [cytoplasm] <-> 1-phosphatidyl-1D-myo-inositol (1-18:0, 2-16:1) [endoplasmic reticulum membrane] | several | - | - | -
1-phosphatidyl-1D-myo-inositol (1-18:0, 2-16:1) transport, ER membrane-Golgi membrane | 1-phosphatidyl-1D-myo-inositol (1-18:0, 2-16:1) [endoplasmic reticulum membrane] <-> 1-phosphatidyl-1D-myo-inositol (1-18:0, 2-16:1) [Golgi membrane] | several | - | - | -
inositolphosphotransferase (PI (1-18:0, 2-16:1) MIPC-A (C24)) | mannosylinositol phosphorylceramide A (C24) [Golgi] + 1-phosphatidyl-1D-myo-inositol (1-18:0, 2-16:1) [Golgi membrane] -> inositol phosphomannosylinositol phosphoceramide A (C24) [Golgi] + diglyceride (1-18:0, 2-16:1) [Golgi membrane] | several | 2.-.-.- | IPT1 | -
inositolphosphotransferase (PI (1-18:0, 2-16:1) MIPC-A (C26)) | mannosylinositol phosphorylceramide A (C26) [Golgi] + 1-phosphatidyl-1D-myo-inositol (1-18:0, 2-16:1) [Golgi membrane] -> inositol phosphomannosylinositol phosphoceramide A (C26) [Golgi] + diglyceride (1-18:0, 2-16:1) [Golgi membrane] | several | 2.-.-.- | IPT1 | -
inositolphosphotransferase (PI (1-18:0, 2-16:1) MIPC-B' (C24)) | mannosylinositol phosphorylceramide B' (C24) [Golgi] + 1-phosphatidyl-1D-myo-inositol (1-18:0, 2-16:1) [Golgi membrane] -> inositol phosphomannosylinositol phosphoceramide B' (C24) [Golgi] + diglyceride (1-18:0, 2-16:1) [Golgi membrane] | several | 2.-.-.- | IPT1 | -
inositolphosphotransferase (PI (1-18:0, 2-16:1) MIPC-B' (C26)) | mannosylinositol phosphorylceramide B' (C26) [Golgi] + 1-phosphatidyl-1D-myo-inositol (1-18:0, 2-16:1) [Golgi membrane] -> inositol phosphomannosylinositol phosphoceramide B' (C26) [Golgi] + diglyceride (1-18:0, 2-16:1) [Golgi membrane] | several | 2.-.-.- | IPT1 | -
inositolphosphotransferase (PI (1-18:0, 2-16:1) MIPC-B (C24)) | mannosylinositol phosphorylceramide B (C24) [Golgi] + 1-phosphatidyl-1D-myo-inositol (1-18:0, 2-16:1) [Golgi membrane] -> inositol phosphomannosylinositol phosphoceramide B (C24) [Golgi] + diglyceride (1-18:0, 2-16:1) [Golgi membrane] | several | 2.-.-.- | IPT1 | -
inositolphosphotransferase (PI (1-18:0, 2-16:1) MIPC-B (C26)) | mannosylinositol phosphorylceramide B (C26) [Golgi] + 1-phosphatidyl-1D-myo-inositol (1-18:0, 2-16:1) [Golgi membrane] -> inositol phosphomannosylinositol phosphoceramide B (C26) [Golgi] + diglyceride (1-18:0, 2-16:1) [Golgi membrane] | several | 2.-.-.- | IPT1 | -
inositolphosphotransferase (PI (1-18:0, 2-16:1) MIPC-C (C24)) | mannosylinositol phosphorylceramide C (C24) [Golgi] + 1-phosphatidyl-1D-myo-inositol (1-18:0, 2-16:1) [Golgi membrane] -> inositol phosphomannosylinositol phosphoceramide C (C24) [Golgi] + diglyceride (1-18:0, 2-16:1) [Golgi membrane] | several | 2.-.-.- | IPT1 | -
inositolphosphotransferase (PI (1-18:0, 2-16:1) MIPC-C (C26)) | mannosylinositol phosphorylceramide C (C26) [Golgi] + 1-phosphatidyl-1D-myo-inositol (1-18:0, 2-16:1) [Golgi membrane] -> inositol phosphomannosylinositol phosphoceramide C (C26) [Golgi] + diglyceride (1-18:0, 2-16:1) [Golgi membrane] | several | 2.-.-.- | IPT1 | -
inositolphosphotransferase (PI (1-18:0, 2-16:1) MIPC-D (C24)) | mannosylinositol phosphorylceramide D (C24) [Golgi] + 1-phosphatidyl-1D-myo-inositol (1-18:0, 2-16:1) [Golgi membrane] -> inositol phosphomannosylinositol phosphoceramide D (C24) [Golgi] + diglyceride (1-18:0, 2-16:1) [Golgi membrane] | several | 2.-.-.- | IPT1 | -
inositolphosphotransferase (PI (1-18:0, 2-16:1) MIPC-D (C26)) | mannosylinositol phosphorylceramide D (C26) [Golgi] + 1-phosphatidyl-1D-myo-inositol (1-18:0, 2-16:1) [Golgi membrane] -> inositol phosphomannosylinositol phosphoceramide D (C26) [Golgi] + diglyceride (1-18:0, 2-16:1) [Golgi membrane] | several | 2.-.-.- | IPT1 | -
IPC synthase (PI (1-18:0, 2-16:1) ceramide-1 (C24)) | ceramide-1 (C24) [Golgi] + 1-phosphatidyl-1D-myo-inositol (1-18:0, 2-16:1) [Golgi membrane] -> inositol-P-ceramide A (C24) [Golgi] + diglyceride (1-18:0, 2-16:1) [Golgi membrane] | several | 2.-.-.- | KEI1 and AUR1 | -
IPC synthase (PI (1-18:0, 2-16:1) ceramide-1 (C26)) | ceramide-1 (C26) [Golgi] + 1-phosphatidyl-1D-myo-inositol (1-18:0, 2-16:1) [Golgi membrane] -> inositol-P-ceramide A (C26) [Golgi] + diglyceride (1-18:0, 2-16:1) [Golgi membrane] | several | 2.-.-.- | KEI1 and AUR1 | -
IPC synthase (PI (1-18:0, 2-16:1) ceramide-2 (C24)) | ceramide-2 (C24) [Golgi] + 1-phosphatidyl-1D-myo-inositol (1-18:0, 2-16:1) [Golgi membrane] -> inositol-P-ceramide B (C24) [Golgi] + diglyceride (1-18:0, 2-16:1) [Golgi membrane] | several | 2.-.-.- | KEI1 and AUR1 | -
IPC synthase (PI (1-18:0, 2-16:1) ceramide-2 (C26)) | ceramide-2 (C26) [Golgi] + 1-phosphatidyl-1D-myo-inositol (1-18:0, 2-16:1) [Golgi membrane] -> inositol-P-ceramide B (C26) [Golgi] + diglyceride (1-18:0, 2-16:1) [Golgi membrane] | several | 2.-.-.- | KEI1 and AUR1 | -
IPC synthase (PI (1-18:0, 2-16:1) ceramide-4 (C24)) | ceramide-4 (C24) [Golgi] + 1-phosphatidyl-1D-myo-inositol (1-18:0, 2-16:1) [Golgi membrane] -> inositol-P-ceramide D (C24) [Golgi] + diglyceride (1-18:0, 2-16:1) [Golgi membrane] | several | 2.-.-.- | KEI1 and AUR1 | -
IPC synthase (PI (1-18:0, 2-16:1) ceramide-4 (C26)) | ceramide-4 (C26) [Golgi] + 1-phosphatidyl-1D-myo-inositol (1-18:0, 2-16:1) [Golgi membrane] -> inositol-P-ceramide D (C26) [Golgi] + diglyceride (1-18:0, 2-16:1) [Golgi membrane] | several | 2.-.-.- | KEI1 and AUR1 | -
1-phosphatidyl-1D-myo-inositol (1-18:0, 2-16:1) transport, ER membrane-vacuolar membrane | 1-phosphatidyl-1D-myo-inositol (1-18:0, 2-16:1) [endoplasmic reticulum membrane] <-> 1-phosphatidyl-1D-myo-inositol (1-18:0, 2-16:1) [vacuolar membrane] | several | - | - | -
1-phosphatidyl-1D-myo-inositol (1-18:0, 2-16:1) transport, ER membrane-cell envelope | 1-phosphatidyl-1D-myo-inositol (1-18:0, 2-16:1) [endoplasmic reticulum membrane] <-> 1-phosphatidyl-1D-myo-inositol (1-18:0, 2-16:1) [cell envelope] | several | - | - | -
1-phosphatidyl-1D-myo-inositol (1-18:0, 2-16:1) transport, ER membrane-nucleus | 1-phosphatidyl-1D-myo-inositol (1-18:0, 2-16:1) [endoplasmic reticulum membrane] <-> 1-phosphatidyl-1D-myo-inositol (1-18:0, 2-16:1) [nucleus] | several | - | - | -
1-phosphatidyl-1D-myo-inositol (1-18:1, 2-16:1) transport, cytoplasm-ER membrane | 1-phosphatidyl-1D-myo-inositol (1-18:1, 2-16:1) [cytoplasm] <-> 1-phosphatidyl-1D-myo-inositol (1-18:1, 2-16:1) [endoplasmic reticulum membrane] | several | - | - | -
1-phosphatidyl-1D-myo-inositol (1-18:1, 2-16:1) transport, ER membrane-Golgi membrane | 1-phosphatidyl-1D-myo-inositol (1-18:1, 2-16:1) [endoplasmic reticulum membrane] <-> 1-phosphatidyl-1D-myo-inositol (1-18:1, 2-16:1) [Golgi membrane] | several | - | - | -
inositolphosphotransferase (PI (1-18:1, 2-16:1) MIPC-A (C24)) | mannosylinositol phosphorylceramide A (C24) [Golgi] + 1-phosphatidyl-1D-myo-inositol (1-18:1, 2-16:1) [Golgi membrane] -> inositol phosphomannosylinositol phosphoceramide A (C24) [Golgi] + diglyceride (1-18:1, 2-16:1) [Golgi membrane] | several | 2.-.-.- | IPT1 | -
inositolphosphotransferase (PI (1-18:1, 2-16:1) MIPC-A (C26)) | mannosylinositol phosphorylceramide A (C26) [Golgi] + 1-phosphatidyl-1D-myo-inositol (1-18:1, 2-16:1) [Golgi membrane] -> inositol phosphomannosylinositol phosphoceramide A (C26) [Golgi] + diglyceride (1-18:1, 2-16:1) [Golgi membrane] | several | 2.-.-.- | IPT1 | -
inositolphosphotransferase (PI (1-18:1, 2-16:1) MIPC-B' (C24)) | mannosylinositol phosphorylceramide B' (C24) [Golgi] + 1-phosphatidyl-1D-myo-inositol (1-18:1, 2-16:1) [Golgi membrane] -> inositol phosphomannosylinositol phosphoceramide B' (C24) [Golgi] + diglyceride (1-18:1, 2-16:1) [Golgi membrane] | several | 2.-.-.- | IPT1 | -
inositolphosphotransferase (PI (1-18:1, 2-16:1) MIPC-B' (C26)) | mannosylinositol phosphorylceramide B' (C26) [Golgi] + 1-phosphatidyl-1D-myo-inositol (1-18:1, 2-16:1) [Golgi membrane] -> inositol phosphomannosylinositol phosphoceramide B' (C26) [Golgi] + diglyceride (1-18:1, 2-16:1) [Golgi membrane] | several | 2.-.-.- | IPT1 | -
inositolphosphotransferase (PI (1-18:1, 2-16:1) MIPC-B (C24)) | mannosylinositol phosphorylceramide B (C24) [Golgi] + 1-phosphatidyl-1D-myo-inositol (1-18:1, 2-16:1) [Golgi membrane] -> inositol phosphomannosylinositol phosphoceramide B (C24) [Golgi] + diglyceride (1-18:1, 2-16:1) [Golgi membrane] | several | 2.-.-.- | IPT1 | -
inositolphosphotransferase (PI (1-18:1, 2-16:1) MIPC-B (C26)) | mannosylinositol phosphorylceramide B (C26) [Golgi] + 1-phosphatidyl-1D-myo-inositol (1-18:1, 2-16:1) [Golgi membrane] -> inositol phosphomannosylinositol phosphoceramide B (C26) [Golgi] + diglyceride (1-18:1, 2-16:1) [Golgi membrane] | several | 2.-.-.- | IPT1 | -
inositolphosphotransferase (PI (1-18:1, 2-16:1) MIPC-C (C24)) | mannosylinositol phosphorylceramide C (C24) [Golgi] + 1-phosphatidyl-1D-myo-inositol (1-18:1, 2-16:1) [Golgi membrane] -> inositol phosphomannosylinositol phosphoceramide C (C24) [Golgi] + diglyceride (1-18:1, 2-16:1) [Golgi membrane] | several | 2.-.-.- | IPT1 | -
inositolphosphotransferase (PI (1-18:1, 2-16:1) MIPC-C (C26)) | mannosylinositol phosphorylceramide C (C26) [Golgi] + 1-phosphatidyl-1D-myo-inositol (1-18:1, 2-16:1) [Golgi membrane] -> inositol phosphomannosylinositol phosphoceramide C (C26) [Golgi] + diglyceride (1-18:1, 2-16:1) [Golgi membrane] | several | 2.-.-.- | IPT1 | -
inositolphosphotransferase (PI (1-18:1, 2-16:1) MIPC-D (C24)) | mannosylinositol phosphorylceramide D (C24) [Golgi] + 1-phosphatidyl-1D-myo-inositol (1-18:1, 2-16:1) [Golgi membrane] -> inositol phosphomannosylinositol phosphoceramide D (C24) [Golgi] + diglyceride (1-18:1, 2-16:1) [Golgi membrane] | several | 2.-.-.- | IPT1 | -
inositolphosphotransferase (PI (1-18:1, 2-16:1) MIPC-D (C26)) | mannosylinositol phosphorylceramide D (C26) [Golgi] + 1-phosphatidyl-1D-myo-inositol (1-18:1, 2-16:1) [Golgi membrane] -> inositol phosphomannosylinositol phosphoceramide D (C26) [Golgi] + diglyceride (1-18:1, 2-16:1) [Golgi membrane] | several | 2.-.-.- | IPT1 | -
IPC synthase (PI (1-18:1, 2-16:1) ceramide-1 (C24)) | ceramide-1 (C24) [Golgi] + 1-phosphatidyl-1D-myo-inositol (1-18:1, 2-16:1) [Golgi membrane] -> inositol-P-ceramide A (C24) [Golgi] + diglyceride (1-18:1, 2-16:1) [Golgi membrane] | several | 2.-.-.- | KEI1 and AUR1 | -
IPC synthase (PI (1-18:1, 2-16:1) ceramide-1 (C26)) | ceramide-1 (C26) [Golgi] + 1-phosphatidyl-1D-myo-inositol (1-18:1, 2-16:1) [Golgi membrane] -> inositol-P-ceramide A (C26) [Golgi] + diglyceride (1-18:1, 2-16:1) [Golgi membrane] | several | 2.-.-.- | KEI1 and AUR1 | -
IPC synthase (PI (1-18:1, 2-16:1) ceramide-2 (C24)) | ceramide-2 (C24) [Golgi] + 1-phosphatidyl-1D-myo-inositol (1-18:1, 2-16:1) [Golgi membrane] -> inositol-P-ceramide B (C24) [Golgi] + diglyceride (1-18:1, 2-16:1) [Golgi membrane] | several | 2.-.-.- | KEI1 and AUR1 | -
IPC synthase (PI (1-18:1, 2-16:1) ceramide-2 (C26)) | ceramide-2 (C26) [Golgi] + 1-phosphatidyl-1D-myo-inositol (1-18:1, 2-16:1) [Golgi membrane] -> inositol-P-ceramide B (C26) [Golgi] + diglyceride (1-18:1, 2-16:1) [Golgi membrane] | several | 2.-.-.- | KEI1 and AUR1 | -
IPC synthase (PI (1-18:1, 2-16:1) ceramide-4 (C24)) | ceramide-4 (C24) [Golgi] + 1-phosphatidyl-1D-myo-inositol (1-18:1, 2-16:1) [Golgi membrane] -> inositol-P-ceramide D (C24) [Golgi] + diglyceride (1-18:1, 2-16:1) [Golgi membrane] | several | 2.-.-.- | KEI1 and AUR1 | -
IPC synthase (PI (1-18:1, 2-16:1) ceramide-4 (C26)) | ceramide-4 (C26) [Golgi] + 1-phosphatidyl-1D-myo-inositol (1-18:1, 2-16:1) [Golgi membrane] -> inositol-P-ceramide D (C26) [Golgi] + diglyceride (1-18:1, 2-16:1) [Golgi membrane] | several | 2.-.-.- | KEI1 and AUR1 | -
1-phosphatidyl-1D-myo-inositol (1-18:1, 2-16:1) transport, ER membrane-vacuolar membrane | 1-phosphatidyl-1D-myo-inositol (1-18:1, 2-16:1) [endoplasmic reticulum membrane] <-> 1-phosphatidyl-1D-myo-inositol (1-18:1, 2-16:1) [vacuolar membrane] | several | - | - | -
1-phosphatidyl-1D-myo-inositol (1-18:1, 2-16:1) transport, ER membrane-cell envelope | 1-phosphatidyl-1D-myo-inositol (1-18:1, 2-16:1) [endoplasmic reticulum membrane] <-> 1-phosphatidyl-1D-myo-inositol (1-18:1, 2-16:1) [cell envelope] | several | - | - | -
1-phosphatidyl-1D-myo-inositol (1-18:1, 2-16:1) transport, ER membrane-nucleus | 1-phosphatidyl-1D-myo-inositol (1-18:1, 2-16:1) [endoplasmic reticulum membrane] <-> 1-phosphatidyl-1D-myo-inositol (1-18:1, 2-16:1) [nucleus] | several | - | - | -
1-phosphatidyl-1D-myo-inositol (1-16:0, 2-18:1) transport, cytoplasm-ER membrane | 1-phosphatidyl-1D-myo-inositol (1-16:0, 2-18:1) [cytoplasm] <-> 1-phosphatidyl-1D-myo-inositol (1-16:0, 2-18:1) [endoplasmic reticulum membrane] | several | - | - | -
1-phosphatidyl-1D-myo-inositol (1-16:0, 2-18:1) transport, ER membrane-Golgi membrane | 1-phosphatidyl-1D-myo-inositol (1-16:0, 2-18:1) [endoplasmic reticulum membrane] <-> 1-phosphatidyl-1D-myo-inositol (1-16:0, 2-18:1) [Golgi membrane] | several | - | - | -
inositolphosphotransferase (PI (1-16:0, 2-18:1) MIPC-A (C24)) | mannosylinositol phosphorylceramide A (C24) [Golgi] + 1-phosphatidyl-1D-myo-inositol (1-16:0, 2-18:1) [Golgi membrane] -> inositol phosphomannosylinositol phosphoceramide A (C24) [Golgi] + diglyceride (1-16:0, 2-18:1) [Golgi membrane] | several | 2.-.-.- | IPT1 | -
inositolphosphotransferase (PI (1-16:0, 2-18:1) MIPC-A (C26)) | mannosylinositol phosphorylceramide A (C26) [Golgi] + 1-phosphatidyl-1D-myo-inositol (1-16:0, 2-18:1) [Golgi membrane] -> inositol phosphomannosylinositol phosphoceramide A (C26) [Golgi] + diglyceride (1-16:0, 2-18:1) [Golgi membrane] | several | 2.-.-.- | IPT1 | -
inositolphosphotransferase (PI (1-16:0, 2-18:1) MIPC-B' (C24)) | mannosylinositol phosphorylceramide B' (C24) [Golgi] + 1-phosphatidyl-1D-myo-inositol (1-16:0, 2-18:1) [Golgi membrane] -> inositol phosphomannosylinositol phosphoceramide B' (C24) [Golgi] + diglyceride (1-16:0, 2-18:1) [Golgi membrane] | several | 2.-.-.- | IPT1 | -
inositolphosphotransferase (PI (1-16:0, 2-18:1) MIPC-B' (C26)) | mannosylinositol phosphorylceramide B' (C26) [Golgi] + 1-phosphatidyl-1D-myo-inositol (1-16:0, 2-18:1) [Golgi membrane] -> inositol phosphomannosylinositol phosphoceramide B' (C26) [Golgi] + diglyceride (1-16:0, 2-18:1) [Golgi membrane] | several | 2.-.-.- | IPT1 | -
inositolphosphotransferase (PI (1-16:0, 2-18:1) MIPC-B (C24)) | mannosylinositol phosphorylceramide B (C24) [Golgi] + 1-phosphatidyl-1D-myo-inositol (1-16:0, 2-18:1) [Golgi membrane] -> inositol phosphomannosylinositol phosphoceramide B (C24) [Golgi] + diglyceride (1-16:0, 2-18:1) [Golgi membrane] | several | 2.-.-.- | IPT1 | -
inositolphosphotransferase (PI (1-16:0, 2-18:1) MIPC-B (C26)) | mannosylinositol phosphorylceramide B (C26) [Golgi] + 1-phosphatidyl-1D-myo-inositol (1-16:0, 2-18:1) [Golgi membrane] -> inositol phosphomannosylinositol phosphoceramide B (C26) [Golgi] + diglyceride (1-16:0, 2-18:1) [Golgi membrane] | several | 2.-.-.- | IPT1 | -
inositolphosphotransferase (PI (1-16:0, 2-18:1) MIPC-C (C24)) | mannosylinositol phosphorylceramide C (C24) [Golgi] + 1-phosphatidyl-1D-myo-inositol (1-16:0, 2-18:1) [Golgi membrane] -> inositol phosphomannosylinositol phosphoceramide C (C24) [Golgi] + diglyceride (1-16:0, 2-18:1) [Golgi membrane] | several | 2.-.-.- | IPT1 | -
inositolphosphotransferase (PI (1-16:0, 2-18:1) MIPC-C (C26)) | mannosylinositol phosphorylceramide C (C26) [Golgi] + 1-phosphatidyl-1D-myo-inositol (1-16:0, 2-18:1) [Golgi membrane] -> inositol phosphomannosylinositol phosphoceramide C (C26) [Golgi] + diglyceride (1-16:0, 2-18:1) [Golgi membrane] | several | 2.-.-.- | IPT1 | -
inositolphosphotransferase (PI (1-16:0, 2-18:1) MIPC-D (C24)) | mannosylinositol phosphorylceramide D (C24) [Golgi] + 1-phosphatidyl-1D-myo-inositol (1-16:0, 2-18:1) [Golgi membrane] -> inositol phosphomannosylinositol phosphoceramide D (C24) [Golgi] + diglyceride (1-16:0, 2-18:1) [Golgi membrane] | several | 2.-.-.- | IPT1 | -
inositolphosphotransferase (PI (1-16:0, 2-18:1) MIPC-D (C26)) | mannosylinositol phosphorylceramide D (C26) [Golgi] + 1-phosphatidyl-1D-myo-inositol (1-16:0, 2-18:1) [Golgi membrane] -> inositol phosphomannosylinositol phosphoceramide D (C26) [Golgi] + diglyceride (1-16:0, 2-18:1) [Golgi membrane] | several | 2.-.-.- | IPT1 | -
IPC synthase (PI (1-16:0, 2-18:1) ceramide-1 (C24)) | ceramide-1 (C24) [Golgi] + 1-phosphatidyl-1D-myo-inositol (1-16:0, 2-18:1) [Golgi membrane] -> inositol-P-ceramide A (C24) [Golgi] + diglyceride (1-16:0, 2-18:1) [Golgi membrane] | several | 2.-.-.- | KEI1 and AUR1 | -
IPC synthase (PI (1-16:0, 2-18:1) ceramide-1 (C26)) | ceramide-1 (C26) [Golgi] + 1-phosphatidyl-1D-myo-inositol (1-16:0, 2-18:1) [Golgi membrane] -> inositol-P-ceramide A (C26) [Golgi] + diglyceride (1-16:0, 2-18:1) [Golgi membrane] | several | 2.-.-.- | KEI1 and AUR1 | -
IPC synthase (PI (1-16:0, 2-18:1) ceramide-2 (C24)) | ceramide-2 (C24) [Golgi] + 1-phosphatidyl-1D-myo-inositol (1-16:0, 2-18:1) [Golgi membrane] -> inositol-P-ceramide B (C24) [Golgi] + diglyceride (1-16:0, 2-18:1) [Golgi membrane] | several | 2.-.-.- | KEI1 and AUR1 | -
IPC synthase (PI (1-16:0, 2-18:1) ceramide-2 (C26)) | ceramide-2 (C26) [Golgi] + 1-phosphatidyl-1D-myo-inositol (1-16:0, 2-18:1) [Golgi membrane] -> inositol-P-ceramide B (C26) [Golgi] + diglyceride (1-16:0, 2-18:1) [Golgi membrane] | several | 2.-.-.- | KEI1 and AUR1 | -
IPC synthase (PI (1-16:0, 2-18:1) ceramide-4 (C24)) | ceramide-4 (C24) [Golgi] + 1-phosphatidyl-1D-myo-inositol (1-16:0, 2-18:1) [Golgi membrane] -> inositol-P-ceramide D (C24) [Golgi] + diglyceride (1-16:0, 2-18:1) [Golgi membrane] | several | 2.-.-.- | KEI1 and AUR1 | -
IPC synthase (PI (1-16:0, 2-18:1) ceramide-4 (C26)) | ceramide-4 (C26) [Golgi] + 1-phosphatidyl-1D-myo-inositol (1-16:0, 2-18:1) [Golgi membrane] -> inositol-P-ceramide D (C26) [Golgi] + diglyceride (1-16:0, 2-18:1) [Golgi membrane] | several | 2.-.-.- | KEI1 and AUR1 | -
1-phosphatidyl-1D-myo-inositol (1-16:0, 2-18:1) transport, ER membrane-vacuolar membrane | 1-phosphatidyl-1D-myo-inositol (1-16:0, 2-18:1) [endoplasmic reticulum membrane] <-> 1-phosphatidyl-1D-myo-inositol (1-16:0, 2-18:1) [vacuolar membrane] | several | - | - | -
1-phosphatidyl-1D-myo-inositol (1-16:0, 2-18:1) transport, ER membrane-cell envelope | 1-phosphatidyl-1D-myo-inositol (1-16:0, 2-18:1) [endoplasmic reticulum membrane] <-> 1-phosphatidyl-1D-myo-inositol (1-16:0, 2-18:1) [cell envelope] | several | - | - | -
1-phosphatidyl-1D-myo-inositol (1-16:0, 2-18:1) transport, ER membrane-nucleus | 1-phosphatidyl-1D-myo-inositol (1-16:0, 2-18:1) [endoplasmic reticulum membrane] <-> 1-phosphatidyl-1D-myo-inositol (1-16:0, 2-18:1) [nucleus] | several | - | - | -
1-phosphatidyl-1D-myo-inositol (1-16:1, 2-18:1) transport, cytoplasm-ER membrane | 1-phosphatidyl-1D-myo-inositol (1-16:1, 2-18:1) [cytoplasm] <-> 1-phosphatidyl-1D-myo-inositol (1-16:1, 2-18:1) [endoplasmic reticulum membrane] | several | - | - | -
1-phosphatidyl-1D-myo-inositol (1-16:1, 2-18:1) transport, ER membrane-Golgi membrane | 1-phosphatidyl-1D-myo-inositol (1-16:1, 2-18:1) [endoplasmic reticulum membrane] <-> 1-phosphatidyl-1D-myo-inositol (1-16:1, 2-18:1) [Golgi membrane] | several | - | - | -
inositolphosphotransferase (PI (1-16:1, 2-18:1) MIPC-A (C24)) | mannosylinositol phosphorylceramide A (C24) [Golgi] + 1-phosphatidyl-1D-myo-inositol (1-16:1, 2-18:1) [Golgi membrane] -> inositol phosphomannosylinositol phosphoceramide A (C24) [Golgi] + diglyceride (1-16:1, 2-18:1) [Golgi membrane] | several | 2.-.-.- | IPT1 | -
inositolphosphotransferase (PI (1-16:1, 2-18:1) MIPC-A (C26)) | mannosylinositol phosphorylceramide A (C26) [Golgi] + 1-phosphatidyl-1D-myo-inositol (1-16:1, 2-18:1) [Golgi membrane] -> inositol phosphomannosylinositol phosphoceramide A (C26) [Golgi] + diglyceride (1-16:1, 2-18:1) [Golgi membrane] | several | 2.-.-.- | IPT1 | -
inositolphosphotransferase (PI (1-16:1, 2-18:1) MIPC-B' (C24)) | mannosylinositol phosphorylceramide B' (C24) [Golgi] + 1-phosphatidyl-1D-myo-inositol (1-16:1, 2-18:1) [Golgi membrane] -> inositol phosphomannosylinositol phosphoceramide B' (C24) [Golgi] + diglyceride (1-16:1, 2-18:1) [Golgi membrane] | several | 2.-.-.- | IPT1 | -
inositolphosphotransferase (PI (1-16:1, 2-18:1) MIPC-B' (C26)) | mannosylinositol phosphorylceramide B' (C26) [Golgi] + 1-phosphatidyl-1D-myo-inositol (1-16:1, 2-18:1) [Golgi membrane] -> inositol phosphomannosylinositol phosphoceramide B' (C26) [Golgi] + diglyceride (1-16:1, 2-18:1) [Golgi membrane] | several | 2.-.-.- | IPT1 | -
inositolphosphotransferase (PI (1-16:1, 2-18:1) MIPC-B (C24)) | mannosylinositol phosphorylceramide B (C24) [Golgi] + 1-phosphatidyl-1D-myo-inositol (1-16:1, 2-18:1) [Golgi membrane] -> inositol phosphomannosylinositol phosphoceramide B (C24) [Golgi] + diglyceride (1-16:1, 2-18:1) [Golgi membrane] | several | 2.-.-.- | IPT1 | -
inositolphosphotransferase (PI (1-16:1, 2-18:1) MIPC-B (C26)) | mannosylinositol phosphorylceramide B (C26) [Golgi] + 1-phosphatidyl-1D-myo-inositol (1-16:1, 2-18:1) [Golgi membrane] -> inositol phosphomannosylinositol phosphoceramide B (C26) [Golgi] + diglyceride (1-16:1, 2-18:1) [Golgi membrane] | several | 2.-.-.- | IPT1 | -
inositolphosphotransferase (PI (1-16:1, 2-18:1) MIPC-C (C24)) | mannosylinositol phosphorylceramide C (C24) [Golgi] + 1-phosphatidyl-1D-myo-inositol (1-16:1, 2-18:1) [Golgi membrane] -> inositol phosphomannosylinositol phosphoceramide C (C24) [Golgi] + diglyceride (1-16:1, 2-18:1) [Golgi membrane] | several | 2.-.-.- | IPT1 | -
inositolphosphotransferase (PI (1-16:1, 2-18:1) MIPC-C (C26)) | mannosylinositol phosphorylceramide C (C26) [Golgi] + 1-phosphatidyl-1D-myo-inositol (1-16:1, 2-18:1) [Golgi membrane] -> inositol phosphomannosylinositol phosphoceramide C (C26) [Golgi] + diglyceride (1-16:1, 2-18:1) [Golgi membrane] | several | 2.-.-.- | IPT1 | -
inositolphosphotransferase (PI (1-16:1, 2-18:1) MIPC-D (C24)) | mannosylinositol phosphorylceramide D (C24) [Golgi] + 1-phosphatidyl-1D-myo-inositol (1-16:1, 2-18:1) [Golgi membrane] -> inositol phosphomannosylinositol phosphoceramide D (C24) [Golgi] + diglyceride (1-16:1, 2-18:1) [Golgi membrane] | several | 2.-.-.- | IPT1 | -
inositolphosphotransferase (PI (1-16:1, 2-18:1) MIPC-D (C26)) | mannosylinositol phosphorylceramide D (C26) [Golgi] + 1-phosphatidyl-1D-myo-inositol (1-16:1, 2-18:1) [Golgi membrane] -> inositol phosphomannosylinositol phosphoceramide D (C26) [Golgi] + diglyceride (1-16:1, 2-18:1) [Golgi membrane] | several | 2.-.-.- | IPT1 | -
IPC synthase (PI (1-16:1, 2-18:1) ceramide-1 (C24)) | ceramide-1 (C24) [Golgi] + 1-phosphatidyl-1D-myo-inositol (1-16:1, 2-18:1) [Golgi membrane] -> inositol-P-ceramide A (C24) [Golgi] + diglyceride (1-16:1, 2-18:1) [Golgi membrane] | several | 2.-.-.- | KEI1 and AUR1 | -
IPC synthase (PI (1-16:1, 2-18:1) ceramide-1 (C26)) | ceramide-1 (C26) [Golgi] + 1-phosphatidyl-1D-myo-inositol (1-16:1, 2-18:1) [Golgi membrane] -> inositol-P-ceramide A (C26) [Golgi] + diglyceride (1-16:1, 2-18:1) [Golgi membrane] | several | 2.-.-.- | KEI1 and AUR1 | -
IPC synthase (PI (1-16:1, 2-18:1) ceramide-2 (C24)) | ceramide-2 (C24) [Golgi] + 1-phosphatidyl-1D-myo-inositol (1-16:1, 2-18:1) [Golgi membrane] -> inositol-P-ceramide B (C24) [Golgi] + diglyceride (1-16:1, 2-18:1) [Golgi membrane] | several | 2.-.-.- | KEI1 and AUR1 | -
IPC synthase (PI (1-16:1, 2-18:1) ceramide-2 (C26)) | ceramide-2 (C26) [Golgi] + 1-phosphatidyl-1D-myo-inositol (1-16:1, 2-18:1) [Golgi membrane] -> inositol-P-ceramide B (C26) [Golgi] + diglyceride (1-16:1, 2-18:1) [Golgi membrane] | several | 2.-.-.- | KEI1 and AUR1 | -
IPC synthase (PI (1-16:1, 2-18:1) ceramide-4 (C24)) | ceramide-4 (C24) [Golgi] + 1-phosphatidyl-1D-myo-inositol (1-16:1, 2-18:1) [Golgi membrane] -> inositol-P-ceramide D (C24) [Golgi] + diglyceride (1-16:1, 2-18:1) [Golgi membrane] | several | 2.-.-.- | KEI1 and AUR1 | -
IPC synthase (PI (1-16:1, 2-18:1) ceramide-4 (C26)) | ceramide-4 (C26) [Golgi] + 1-phosphatidyl-1D-myo-inositol (1-16:1, 2-18:1) [Golgi membrane] -> inositol-P-ceramide D (C26) [Golgi] + diglyceride (1-16:1, 2-18:1) [Golgi membrane] | several | 2.-.-.- | KEI1 and AUR1 | -
1-phosphatidyl-1D-myo-inositol (1-16:1, 2-18:1) transport, ER membrane-vacuolar membrane | 1-phosphatidyl-1D-myo-inositol (1-16:1, 2-18:1) [endoplasmic reticulum membrane] <-> 1-phosphatidyl-1D-myo-inositol (1-16:1, 2-18:1) [vacuolar membrane] | several | - | - | -
1-phosphatidyl-1D-myo-inositol (1-16:1, 2-18:1) transport, ER membrane-cell envelope | 1-phosphatidyl-1D-myo-inositol (1-16:1, 2-18:1) [endoplasmic reticulum membrane] <-> 1-phosphatidyl-1D-myo-inositol (1-16:1, 2-18:1) [cell envelope] | several | - | - | -
1-phosphatidyl-1D-myo-inositol (1-16:1, 2-18:1) transport, ER membrane-nucleus | 1-phosphatidyl-1D-myo-inositol (1-16:1, 2-18:1) [endoplasmic reticulum membrane] <-> 1-phosphatidyl-1D-myo-inositol (1-16:1, 2-18:1) [nucleus] | several | - | - | -
1-phosphatidyl-1D-myo-inositol (1-18:0, 2-18:1) transport, cytoplasm-ER membrane | 1-phosphatidyl-1D-myo-inositol (1-18:0, 2-18:1) [cytoplasm] <-> 1-phosphatidyl-1D-myo-inositol (1-18:0, 2-18:1) [endoplasmic reticulum membrane] | several | - | - | -
1-phosphatidyl-1D-myo-inositol (1-18:0, 2-18:1) transport, ER membrane-Golgi membrane | 1-phosphatidyl-1D-myo-inositol (1-18:0, 2-18:1) [endoplasmic reticulum membrane] <-> 1-phosphatidyl-1D-myo-inositol (1-18:0, 2-18:1) [Golgi membrane] | several | - | - | -
inositolphosphotransferase (PI (1-18:0, 2-18:1) MIPC-A (C24)) | mannosylinositol phosphorylceramide A (C24) [Golgi] + 1-phosphatidyl-1D-myo-inositol (1-18:0, 2-18:1) [Golgi membrane] -> inositol phosphomannosylinositol phosphoceramide A (C24) [Golgi] + diglyceride (1-18:0, 2-18:1) [Golgi membrane] | several | 2.-.-.- | IPT1 | -
inositolphosphotransferase (PI (1-18:0, 2-18:1) MIPC-A (C26)) | mannosylinositol phosphorylceramide A (C26) [Golgi] + 1-phosphatidyl-1D-myo-inositol (1-18:0, 2-18:1) [Golgi membrane] -> inositol phosphomannosylinositol phosphoceramide A (C26) [Golgi] + diglyceride (1-18:0, 2-18:1) [Golgi membrane] | several | 2.-.-.- | IPT1 | -
inositolphosphotransferase (PI (1-18:0, 2-18:1) MIPC-B' (C24)) | mannosylinositol phosphorylceramide B' (C24) [Golgi] + 1-phosphatidyl-1D-myo-inositol (1-18:0, 2-18:1) [Golgi membrane] -> inositol phosphomannosylinositol phosphoceramide B' (C24) [Golgi] + diglyceride (1-18:0, 2-18:1) [Golgi membrane] | several | 2.-.-.- | IPT1 | -
inositolphosphotransferase (PI (1-18:0, 2-18:1) MIPC-B' (C26)) | mannosylinositol phosphorylceramide B' (C26) [Golgi] + 1-phosphatidyl-1D-myo-inositol (1-18:0, 2-18:1) [Golgi membrane] -> inositol phosphomannosylinositol phosphoceramide B' (C26) [Golgi] + diglyceride (1-18:0, 2-18:1) [Golgi membrane] | several | 2.-.-.- | IPT1 | -
inositolphosphotransferase (PI (1-18:0, 2-18:1) MIPC-B (C24)) | mannosylinositol phosphorylceramide B (C24) [Golgi] + 1-phosphatidyl-1D-myo-inositol (1-18:0, 2-18:1) [Golgi membrane] -> inositol phosphomannosylinositol phosphoceramide B (C24) [Golgi] + diglyceride (1-18:0, 2-18:1) [Golgi membrane] | several | 2.-.-.- | IPT1 | -